One subsystem of DL (cumbof/muODE), a genome-scale metabolic model of an organism or community that the file does not name: 58 reactions and 15 genes.

- H2O + Sucrose => D-Glucose + D-Fructose in the cytosol. sucrose glucohydrolase (EC 3.2.1.26, 3.2.1.48), encoded by CP102280_1_1836 or CP102280_1_2254 or CP102280_1_2481 or CP102280_1_298 or CP102280_1_589 or CP102280_1_73 or CP102280_1_99.
- D-Glucose + ATP => H+ + ADP + D-glucose-6-phosphate in the cytosol. ATP:D-glucose 6-phosphotransferase (EC 2.7.1.1, 2.7.1.2), encoded by CP102280_1_790.
- Glucose-1-phosphate <=> D-glucose-6-phosphate in the cytosol. alpha-D-Glucose 1-phosphate 1,6-phosphomutase (EC 5.4.2.2), encoded by CP102280_1_2021.
- D-Glucose + ITP => H+ + D-glucose-6-phosphate + IDP in the cytosol. ITP:D-glucose 6-phosphotransferase (EC 2.7.1.1, 2.7.1.2), encoded by CP102280_1_790.
- D-Glucose + dATP => H+ + D-glucose-6-phosphate + dADP in the cytosol. dATP:D-glucose 6-phosphotransferase (EC 2.7.1.1, 2.7.1.2), encoded by CP102280_1_790.
- Maltose + Amylotriose <=> D-Glucose + Maltotetraose in the cytosol. Amylomaltase (maltotriose) (EC 2.4.1.25), encoded by CP102280_1_483 or CP102280_1_541.
- Maltose + Maltotetraose <=> D-Glucose + Maltopentaose in the cytosol. Amylomaltase (maltotetraose) (EC 2.4.1.25), encoded by CP102280_1_483 or CP102280_1_541.
- Maltose + Maltopentaose <=> D-Glucose + Maltohexaose in the cytosol. Amylomaltase (maltopentaose) (EC 2.4.1.25), encoded by CP102280_1_483 or CP102280_1_541.
- Maltose + Maltohexaose <=> D-Glucose + Maltoheptaose in the cytosol. Amylomaltase (maltohexaose) (EC 2.4.1.25), encoded by CP102280_1_483 or CP102280_1_541.
- ATP + D-Fructose => H+ + ADP + D-fructose-6-phosphate in the cytosol. ATP:D-fructose 6-phosphotransferase (EC 2.7.1.1, 2.7.1.2), encoded by CP102280_1_790.
- ITP + D-Fructose => H+ + IDP + D-fructose-6-phosphate in the cytosol. ITP:D-fructose 6-phosphotransferase (EC 2.7.1.1, 2.7.1.2), encoded by CP102280_1_790.
- D-Fructose + dATP => H+ + D-fructose-6-phosphate + dADP in the cytosol. dATP:D-fructose 6-phosphotransferase (EC 2.7.1.1, 2.7.1.2), encoded by CP102280_1_790.
- ATP + D-Fructose => H+ + ADP + 6-O-phosphonato-beta-D-fructofuranose in the cytosol. ATP:D-fructose 6-phosphotransferase (EC 2.7.1.1, 2.7.1.2), encoded by CP102280_1_790.
- ITP + D-Fructose => H+ + IDP + 6-O-phosphonato-beta-D-fructofuranose in the cytosol. ITP:D-fructose 6-phosphotransferase (EC 2.7.1.1, 2.7.1.2), encoded by CP102280_1_790.
- D-Fructose + dATP => H+ + dADP + 6-O-phosphonato-beta-D-fructofuranose in the cytosol. dATP:D-fructose 6-phosphotransferase (EC 2.7.1.1, 2.7.1.2), encoded by CP102280_1_790.
- Ribose 1-phosphate <=> ribose-5-phosphate in the cytosol. D-Ribose 1,5-phosphomutase (EC 5.4.2.7), encoded by CP102280_1_2021 or CP102280_1_2062 or CP102280_1_399.
- ATP + D-Mannose => H+ + ADP + D-mannose-6-phosphate in the cytosol. ATP:D-mannose 6-phosphotransferase (EC 2.7.1.1, 2.7.1.2), encoded by CP102280_1_790.
- ITP + D-Mannose => H+ + IDP + D-mannose-6-phosphate in the cytosol. ITP:D-mannose 6-phosphotransferase (EC 2.7.1.1, 2.7.1.2), encoded by CP102280_1_790.
- dATP + D-Mannose => H+ + dADP + D-mannose-6-phosphate in the cytosol. dATP:D-mannose 6-phosphotransferase (EC 2.7.1.1, 2.7.1.2), encoded by CP102280_1_790.
- ATP + GLUM => H+ + ADP + D-Glucosamine phosphate in the cytosol. ATP:D-glucosamine 6-phosphotransferase (EC 2.7.1.1, 2.7.1.2), encoded by CP102280_1_790.
- ITP + GLUM => H+ + IDP + D-Glucosamine phosphate in the cytosol. ITP:D-glucosamine 6-phosphotransferase (EC 2.7.1.1, 2.7.1.2), encoded by CP102280_1_790.
- dATP + GLUM => H+ + D-Glucosamine phosphate + dADP in the cytosol. dATP:D-glucosamine 6-phosphotransferase (EC 2.7.1.1, 2.7.1.2), encoded by CP102280_1_790.
- ATP + D-Hexose => ADP + D-Hexose 6-phosphate in the cytosol. ATP:D-hexose 6-phosphotransferase (EC 2.7.1.1, 2.7.1.2), encoded by CP102280_1_790.
- ITP + D-Hexose => IDP + D-Hexose 6-phosphate in the cytosol. ITP:D-hexose 6-phosphotransferase (EC 2.7.1.1, 2.7.1.2), encoded by CP102280_1_790.
- dATP + D-Hexose => dADP + D-Hexose 6-phosphate in the cytosol. dATP:D-hexose 6-phosphotransferase (EC 2.7.1.1, 2.7.1.2), encoded by CP102280_1_790.
- ATP + Sorbitol => H+ + ADP + Sorbitol 6-phosphate in the cytosol. ATP:D-hexose 6-phosphotransferase (EC 2.7.1.1, 2.7.1.2), encoded by CP102280_1_790.
- ITP + Sorbitol => H+ + IDP + Sorbitol 6-phosphate in the cytosol. ITP:D-hexose 6-phosphotransferase (EC 2.7.1.1, 2.7.1.2), encoded by CP102280_1_790.
- dATP + Sorbitol => H+ + dADP + Sorbitol 6-phosphate in the cytosol. dATP:D-hexose 6-phosphotransferase (EC 2.7.1.1, 2.7.1.2), encoded by CP102280_1_790.
- alpha-D-Hexose 1-phosphate <=> alpha-D-Hexose 6-phosphate in the cytosol. alpha-D-Hexose 1-phosphate 1,6-phosphomutase (EC 5.4.2.2), encoded by CP102280_1_2021.
- H2O + Amylotriose => Maltose + D-Glucose in the cytosol. Maltodextrin glucosidase (maltotriose) (EC 3.2.1.20), encoded by CP102280_1_1836 or CP102280_1_73.
- H2O + Maltose => 2 D-Glucose in the cytosol. maltose glucohydrolase (EC 3.2.1.20), encoded by CP102280_1_1836 or CP102280_1_73.
- Phosphate + Starch => Glucose-1-phosphate + Amylose in the cytosol. 1,4-alpha-D-Glucan:orthophosphate alpha-D-glucosyltransferase (EC 2.4.1.1), encoded by CP102280_1_2112 or CP102280_1_2628.
- Phosphate + branching glycogen <=> Glucose-1-phosphate + glycogen(n-1)branch in the cytosol. glycogen phosphorylase (EC 2.4.1.1), encoded by CP102280_1_2112 or CP102280_1_2628.
- Glucose-1-phosphate <=> beta-D-Glucose 6-phosphate in the cytosol. alpha-D-glucose 1,6-phosphomutase (EC 5.4.2.2), encoded by CP102280_1_2021.
- 5 H2O + Dextrin => 6 D-Glucose in the cytosol. Maltodextrin glucosidase (dextrin) (EC 3.2.1.20), encoded by CP102280_1_1836 or CP102280_1_73.
- H2O + alpha-Maltose => 2 ALPHA-D-GLUCOSE in the cytosol. maltose glucohydrolase (EC 3.2.1.20), encoded by CP102280_1_1836 or CP102280_1_73.
- ITP + ALPHA-D-GLUCOSE => H+ + IDP + 6-O-phosphonato-alpha-D-glucopyranose in the cytosol. ITP:D-glucose 6-phosphotransferase (EC 2.7.1.1, 2.7.1.2), encoded by CP102280_1_790.
- dATP + ALPHA-D-GLUCOSE => H+ + dADP + 6-O-phosphonato-alpha-D-glucopyranose in the cytosol. dATP:D-glucose 6-phosphotransferase (EC 2.7.1.1, 2.7.1.2), encoded by CP102280_1_790.
- ATP + ALPHA-D-GLUCOSE => H+ + ADP + 6-O-phosphonato-alpha-D-glucopyranose in the cytosol. ATP:alpha-D-glucose 6-phosphotransferase (EC 2.7.1.1, 2.7.1.2), encoded by CP102280_1_790.
- H2O + beta-Maltose => 2 ALPHA-D-GLUCOSE in the cytosol. maltose glucohydrolase (EC 3.2.1.20), encoded by CP102280_1_1836 or CP102280_1_73.
- H2O + Sucrose => beta-D-Glucose + D-Fructose in the cytosol. sucrose glucohydrolase (EC 3.2.1.20), encoded by CP102280_1_1836 or CP102280_1_73.
- beta-D-Glucose + ATP => H+ + ADP + beta-D-Glucose 6-phosphate in the cytosol. ATP:beta-D-glucose 6-phosphotransferase (EC 2.7.1.1, 2.7.1.2), encoded by CP102280_1_790.
- beta-D-Glucose + ITP => H+ + IDP + beta-D-Glucose 6-phosphate in the cytosol. ITP:D-glucose 6-phosphotransferase (EC 2.7.1.1, 2.7.1.2), encoded by CP102280_1_790.
- beta-D-Glucose + dATP => H+ + dADP + beta-D-Glucose 6-phosphate in the cytosol. dATP:D-glucose 6-phosphotransferase (EC 2.7.1.1, 2.7.1.2), encoded by CP102280_1_790.
- H2O + Sucrose => D-Fructose + ALPHA-D-GLUCOSE in the cytosol. sucrose glucohydrolase (EC 3.2.1.20), encoded by CP102280_1_1836 or CP102280_1_73.
- Ribose 1-phosphate <=> alpha-D-Ribose 5-phosphate in the cytosol. D-Ribose 1,5-phosphomutase (EC 5.4.2.7), encoded by CP102280_1_2021 or CP102280_1_2062 or CP102280_1_399.
- ATP + ALPHA-D-MANNOSE => H+ + ADP + D-mannose-6-phosphate in the cytosol. ATP:D-mannose 6-phosphotransferase (EC 2.7.1.1, 2.7.1.2), encoded by CP102280_1_790.
- ATP + beta-D-Mannose => H+ + ADP + D-mannose-6-phosphate in the cytosol. ATP:D-mannose 6-phosphotransferase (EC 2.7.1.1, 2.7.1.2), encoded by CP102280_1_790.
- ITP + ALPHA-D-MANNOSE => H+ + IDP + D-mannose-6-phosphate in the cytosol. ITP:D-mannose 6-phosphotransferase (EC 2.7.1.1, 2.7.1.2), encoded by CP102280_1_790.
- ITP + beta-D-Mannose => H+ + IDP + D-mannose-6-phosphate in the cytosol. ITP:D-mannose 6-phosphotransferase (EC 2.7.1.1, 2.7.1.2), encoded by CP102280_1_790.
- dATP + ALPHA-D-MANNOSE => H+ + dADP + D-mannose-6-phosphate in the cytosol. dATP:D-mannose 6-phosphotransferase (EC 2.7.1.1, 2.7.1.2), encoded by CP102280_1_790.
- dATP + beta-D-Mannose => H+ + dADP + D-mannose-6-phosphate in the cytosol. dATP:D-mannose 6-phosphotransferase (EC 2.7.1.1, 2.7.1.2), encoded by CP102280_1_790.
- ATP + beta-D-Glucosamine => H+ + ADP + D-Glucosamine phosphate in the cytosol. ATP:D-glucosamine 6-phosphotransferase (EC 2.7.1.1, 2.7.1.2), encoded by CP102280_1_790.
- ITP + beta-D-Glucosamine => H+ + IDP + D-Glucosamine phosphate in the cytosol. ITP:D-glucosamine 6-phosphotransferase (EC 2.7.1.1, 2.7.1.2), encoded by CP102280_1_790.
- dATP + beta-D-Glucosamine => H+ + D-Glucosamine phosphate + dADP in the cytosol. dATP:D-glucosamine 6-phosphotransferase (EC 2.7.1.1, 2.7.1.2), encoded by CP102280_1_790.
- ATP + FRUCTOSE => H+ + ADP + 6-O-phosphonato-beta-D-fructofuranose in the cytosol. ATP:D-fructose 6-phosphotransferase (EC 2.7.1.1, 2.7.1.2), encoded by CP102280_1_790.
- Phosphate + Dextrin => Glucose-1-phosphate + Amylose in the cytosol. R06185 (EC 2.4.1.1), encoded by CP102280_1_2112 or CP102280_1_2628.
- 3 H2O + Maltodextrin => 4 D-Glucose in the cytosol. maltodextrin glucosidase (EC 3.2.1.20), encoded by CP102280_1_1836 or CP102280_1_73.

Genes: CP102280_1_1836, CP102280_1_73, CP102280_1_790, CP102280_1_2254, CP102280_1_2481, CP102280_1_298, CP102280_1_589, CP102280_1_99, CP102280_1_2021, CP102280_1_2062, CP102280_1_399, CP102280_1_2112, CP102280_1_2628, CP102280_1_483, CP102280_1_541

Subsystem: glycogen degradation I